Nitrogen metabolism in Yersinia pestis (strain Pestoides F)
Subsystem of Path2Models BMID000000141510, a genome-scale metabolic model of Yersinia pestis (strain Pestoides F). It holds 16 reactions and 15 genes.
The model assigns no subsystems; reactions are grouped by the KEGG pathway of their KEGG reaction, so a group may be only a fragment of its pathway. Arrows are two-way because the pipeline did not curate directions.

1. L-Glutamate:ammonia ligase (ADP-forming) (MNXR32767_i), EC 6.3.1.2
   H(+) + L-glutamine zwitterion + ADP + phosphate <-> NH4(+) + ATP + L-glutamate  (intracellular)
   Genes: YPDSF_3880 or YPDSF_0565 or YPDSF_1184
   KEGG R00253

2. L-Glutamate:NADP+ oxidoreductase (transaminating) (MNXR31609_i), EC 1.4.1.13
   H(+) + 2-oxoglutarate + L-glutamine zwitterion + NADPH <-> NADP(+) + 2 L-glutamate  (intracellular)
   Genes: YPDSF_0339 or YPDSF_0340 or YPDSF_2285 or YPDSF_3336 or YPDSF_2630
   KEGG R00114

3. L-glutamate:NAD+ oxidoreductase (transaminating) (MNXR31608_i), EC 1.4.1.14
   H(+) + NADH(2-) + 2-oxoglutarate + L-glutamine zwitterion <-> NAD(+) + 2 L-glutamate  (intracellular)
   Genes: YPDSF_0339 or YPDSF_0340 or YPDSF_2285 or YPDSF_3336 or YPDSF_2630
   KEGG R00093

4. L-Glutamate:NADP+ oxidoreductase (deaminating) (MNXR33333_i), EC 1.4.1.13, 1.4.1.2, 1.4.1.3, 1.4.1.4
   H2O + NADP(+) + L-glutamate <-> H(+) + NH4(+) + 2-oxoglutarate + NADPH  (intracellular)
   Genes: YPDSF_3336 or YPDSF_0339 or YPDSF_0340 or YPDSF_2285
   KEGG R00248

5. L-glutamate:NAD+ oxidoreductase (deaminating) (MNXR32818_i), EC 1.4.1.2, 1.4.1.3, 1.4.1.4
   H2O + NAD(+) + L-glutamate <-> H(+) + NADH(2-) + NH4(+) + 2-oxoglutarate  (intracellular)
   Genes: YPDSF_3336 or YPDSF_0339 or YPDSF_0340 or YPDSF_2285
   KEGG R00243

6. NIRBD-RXN.c (MNXR55793_i), EC 1.6.6.-, 1.7.1.4
   5 H(+) + 3 NADH(2-) + nitrite <-> NH4(+) + 2 H2O + 3 NAD(+)  (intracellular)
   Genes: YPDSF_0087 or YPDSF_0088
   KEGG R00787

7. nitrite:NAD+ oxidoreductase (MNXR10236_i), EC 1.17.3.2, 1.7.1.1, 1.7.1.2
   H(+) + NADH(2-) + nitrate <-> nitrite + H2O + NAD(+)  (intracellular)
   Genes: YPDSF_2142 or YPDSF_2143
   KEGG R00794

8. nitrite:acceptor oxidoreductase (MNXR56726_i), EC 1.7.99.4
   nitrite + H2O + an oxidized electron acceptor <-> nitrate + AH2  (intracellular)
   Genes: YPDSF_2142 or YPDSF_2143
   KEGG R00798

9. nitrite:ferredoxin oxidoreductase (MNXR7602_i), EC 1.7.7.2
   nitrite + 2 oxidized ferredoxin + H2O <-> 2 reduced ferredoxin + nitrate  (intracellular)
   Genes: YPDSF_2142 or YPDSF_2143
   KEGG R00791

10. reduced ferredoxin:dinitrogen oxidoreductase (ATP-hydrolysing) (MNXR56267_i), EC 1.18.6.1
   8 H(+) + 8 reduced ferredoxin + 16 H2O + 16 ATP + dinitrogen <-> 2 NH4(+) + 8 oxidized ferredoxin + 16 ADP + 16 phosphate + H2  (intracellular)
   Genes: YPDSF_2619
   KEGG R05185

11. Ammonia:ferredoxin oxidoreductase (MNXR56716_i), EC 1.7.7.1
   7 H(+) + nitrite + 6 reduced ferredoxin <-> NH4(+) + 6 oxidized ferredoxin + 2 H2O  (intracellular)
   Genes: YPDSF_0087 or YPDSF_0088
   KEGG R00790

12. Nitrite reductase (NAD(P)H) (MNXR55794_i), EC 1.7.1.4
   5 H(+) + nitrite + 3 NADPH <-> NH4(+) + 2 H2O + 3 NADP(+)  (intracellular)
   Genes: YPDSF_0087 or YPDSF_0088
   KEGG R00789

13. nitrite:NADP+ oxidoreductase (MNXR6576_i), EC 1.7.1.1, 1.7.1.2, 1.7.1.3
   H(+) + nitrate + NADPH <-> nitrite + H2O + NADP(+)  (intracellular)
   Genes: YPDSF_2142 or YPDSF_2143
   KEGG R00796

14. ammonia:ferricytochrome-c oxidoreductase (MNXR16264_i), EC 1.7.2.2
   6 H(+) + nitrite + 6 ferrocytochrome c <-> NH4(+) + 2 H2O + 6 ferricytochrome c  (intracellular)
   Genes: YPDSF_0087 or YPDSF_0088
   KEGG R05712

15. Reduced flavodoxin:dinitrogen oxidoreductase (ATP-hydrolysing) (MNXR59798_i), EC 1.19.6.1
   H2O + ATP + 6 a reduced flavodoxin + dinitrogen <-> 2 NH4(+) + 6 an oxidized flavodoxin + ADP + phosphate  (intracellular)
   Genes: YPDSF_2619
   KEGG R05186

16. carbonate hydro-lyase (carbon-dioxide-forming) (MNXR2856_i), EC 1.6.5.4, 4.2.1.1
   H(+) + bicarbonate <-> CO(2) + H2O  (intracellular)
   Genes: YPDSF_0692 or YPDSF_2948
   KEGG R00132, R10092